Alanine and Aspartate Metabolism in Desulfomicrobium orale DSM 12838
Subsystem of EMBL GEMs Desulfomicrobium orale DSM 12838, a genome-scale metabolic model of Desulfomicrobium orale DSM 12838. It holds 8 reactions and 12 genes.
The model file names no subsystems; reactions are grouped by the subsystem or pathway that their identifiers have in BiGG, VMH, KEGG or MetaCyc, so a group may be only a fragment of its pathway.

1. Alanine racemase (ALAR), EC 5.1.1.1
   L-Alanine <=> D-Alanine  (cytosol)
   Genes: WP_083517842.1

2. L-asparaginase (ASNNpp), EC 3.5.1.38
   L-Asparagine + H2O => L-Aspartate + Ammonium  (periplasm)
   Genes: WP_066603199.1

3. L-asparaginase (ASNN), EC 3.5.1.38
   L-Asparagine + H2O => L-Aspartate + Ammonium  (cytosol)
   Genes: WP_066603199.1

4. Asparagine synthase (glutamine-hydrolysing) (ASNS1), EC 6.3.5.4
   L-Aspartate + ATP + L-Glutamine + H2O => AMP + L-Asparagine + L-Glutamate + H+ + Diphosphate  (cytosol)
   Genes: WP_066601818.1 or WP_066602929.1 or WP_066604789.1

5. Aspartate transaminase (ASPTA), EC 2.6.1.1
   2-Oxoglutarate + L-Aspartate <=> L-Glutamate + Oxaloacetate  (cytosol)
   Genes: WP_066602848.1 or WP_066603151.1 or WP_066606643.1 or WP_066607751.1

6. E L-alanine-alpha-keto acid aminotransferase (ASPTA6), EC 2.6.1.12
   L-Alanine + Oxaloacetate <=> L-Aspartate + Pyruvate  (cytosol)
   Genes: WP_066603618.1

7. L-aspartate oxidase (ASPO1), EC 1.4.3.2
   L-Aspartate + H2O + O2 => Hydrogen peroxide + Ammonium + Oxaloacetate  (cytosol)
   Genes: WP_066603876.1

8. L-aspartase (ASPT), EC 4.3.1.1
   L-Aspartate => Fumarate + Ammonium  (cytosol)
   Genes: WP_083517874.1